Pentose phosphate pathway in an organism or community that the file does not name
Subsystem of E. coli iJR904 (bioasp/meneco-pp), a genome-scale metabolic model of an organism or community that the file does not name. It holds 4 reactions.
The model file names no subsystems; reactions are grouped by the subsystem or pathway that their identifiers have in BiGG, VMH, KEGG or MetaCyc, so a group may be only a fragment of its pathway.

1. 2-dehydro-3-deoxy-phosphogluconate aldolase (EDA), EC 4.1.2.14, 4.1.2.55
   2-Dehydro-3-deoxy-D-gluconate 6-phosphate => Pyruvate + Glyceraldehyde 3-phosphate  (cytosol)

2. Transaldolase (TALA), EC 2.2.1.2
   Glyceraldehyde 3-phosphate + Sedoheptulose 7-phosphate <=> D-Fructose 6-phosphate + D-Erythrose 4-phosphate  (cytosol)

3. Transketolase (TKT2), EC 2.2.1.1
   D-Erythrose 4-phosphate + xu5p-D <=> D-Fructose 6-phosphate + Glyceraldehyde 3-phosphate  (cytosol)

4. Phosphogluconate dehydrogenase (GND), EC 1.1.1.351, 1.1.1.44
   6-Phospho-D-gluconate + NADP+ => CO2 + NADPH + ru5p-D  (cytosol)